One subsystem of Fusobacterium_nucleatum_subsp._nucleatum_ATCC_25586_SEED_model (yw595/SEED), a genome-scale metabolic model of Fusobacterium nucleatum subsp. nucleatum ATCC 25586: 4 reactions and 3 genes.

- Phosphate + Acetyl-CoA + H+ <-> CoA + Acetylphosphate in the cytosol. Acetyl-CoA:orthophosphate acetyltransferase (EC 2.3.1.8), encoded by peg.1748.
- ATP + dGMP <-> ADP + dGDP in the cytosol. ATP:(d)GMP phosphotransferase (EC 2.7.4.8), encoded by peg.498.
- ATP + GMP <-> ADP + GDP in the cytosol. ATP:(d)GMP phosphotransferase (EC 2.7.4.8), encoded by peg.498.
- Glyceraldehyde3-phosphate <-> Glycerone-phosphate in the cytosol. D-Glyceraldehyde-3-phosphate ketol-isomerase (EC 5.3.1.1), encoded by peg.1942.

Subsystem: MLST